Metabolic pathways - Fictibacillus phosphorivorans (part 7 of 7)
KEGG pathway fpn01100
Organism: Fictibacillus phosphorivorans (Prokaryotes > Bacteria > Bacilli > Fictibacillus)
Projected from a reference pathway through KEGG orthologs, so not all of it need apply to this organism.

## Further reactions
  D-Tagatose 6-phosphate <=> D-Tagatose 1,6-bisphosphate. UTP + D-Tagatose 6-phosphate <=> UDP + D-Tagatose 1,6-bisphosphate (R03238, EC 2.7.1.11). Catalysed by 6-phosphofructokinase 1: ABE65_015515.
  D-Tagatose 6-phosphate <=> D-Tagatose 1,6-bisphosphate. ITP + D-Tagatose 6-phosphate <=> IDP + D-Tagatose 1,6-bisphosphate (R03239, EC 2.7.1.11). Catalysed by 6-phosphofructokinase 1: ABE65_015515.
  myo-Inositol 4-phosphate <=> myo-Inositol. myo-Inositol 4-phosphate + H2O <=> myo-Inositol + Orthophosphate (R01186, EC 3.1.3.25). Catalysed by myo-inositol-1(or 4)-monophosphatase: ABE65_007890.
  4-Aminobutyraldehyde <=> 4-Aminobutanoate. 4-Aminobutyraldehyde + NADP+ + H2O <=> 4-Aminobutanoate + NADPH + H+ (R01986, EC 1.2.1.3). Catalysed by aldehyde dehydrogenase (NAD+): ABE65_003495, ABE65_003805, ABE65_009985.
  4-Aminobutyraldehyde <=> 4-Aminobutanoate. 4-Aminobutyraldehyde + NAD+ + H2O <=> 4-Aminobutanoate + NADH + H+ (R02549, EC 1.2.1.3). Catalysed by aldehyde dehydrogenase (NAD+): ABE65_003495, ABE65_003805, ABE65_009985.
  Putrescine <=> N-Acetylputrescine. Acetyl-CoA + Putrescine <=> CoA + N-Acetylputrescine (R01154, EC 2.3.1.57). Catalysed by diamine N-acetyltransferase: ABE65_005385.
  5-Hydroxy-N-formylkynurenine <=> 5-Hydroxykynurenine. 5-Hydroxy-N-formylkynurenine + H2O <=> 5-Hydroxykynurenine + Formate (R04911, EC 3.5.1.9). Catalysed by arylformamidase: ABE65_009345, ABE65_016425.
  L-Glutamate 5-semialdehyde <=> L-Glutamate. L-Glutamate 5-semialdehyde + NAD+ + H2O <=> L-Glutamate + NADH + H+ (R00245, EC 1.2.1.88). Catalysed by 1-pyrroline-5-carboxylate dehydrogenase: ABE65_001475.
  3'-Phosphoadenylyl sulfate <=> Adenylyl sulfate. 3'-Phosphoadenylyl sulfate + H2O <=> Adenylyl sulfate + Orthophosphate (R00508, EC 3.1.3.7). Catalysed by bifunctional oligoribonuclease and PAP phosphatase NrnA: ABE65_015560.
  Raffinose <=> Melibiose. Raffinose + H2O <=> Melibiose + D-Fructose (R02410, EC 3.2.1.26). Catalysed by beta-fructofuranosidase: ABE65_018630.
  Stachyose <=> D-Gal alpha 1->6D-Gal alpha 1->6D-Glucose. Stachyose + H2O <=> D-Gal alpha 1->6D-Gal alpha 1->6D-Glucose + D-Fructose (R03635, EC 3.2.1.26). Catalysed by beta-fructofuranosidase: ABE65_018630.
  sn-Glycerol 3-phosphate <=> Glycerone phosphate. sn-Glycerol 3-phosphate + NAD+ <=> Glycerone phosphate + NADH + H+ (R00842, EC 1.1.1.94). Catalysed by glycerol-3-phosphate dehydrogenase (NAD(P)+): gpsA (ABE65_013165).
  sn-Glycerol 3-phosphate <=> Glycerone phosphate. sn-Glycerol 3-phosphate + NADP+ <=> Glycerone phosphate + NADPH + H+ (R00844, EC 1.1.1.94). Catalysed by glycerol-3-phosphate dehydrogenase (NAD(P)+): gpsA.
  sn-Glycerol 3-phosphate <=> Glycerol. ATP + Glycerol <=> ADP + sn-Glycerol 3-phosphate (R00847, EC 2.7.1.30). Catalysed by glycerol kinase: glpK (ABE65_019980).
  sn-Glycerol 3-phosphate <=> Glycerone phosphate. sn-Glycerol 3-phosphate + FAD <=> Glycerone phosphate + FADH2 (R00848, EC 1.1.5.3). Catalysed by glycerol-3-phosphate dehydrogenase: ABE65_019975.
  sn-Glycerol 3-phosphate <=> 1-Acyl-sn-glycerol 3-phosphate. Acyl phosphate + sn-Glycerol 3-phosphate <=> 1-Acyl-sn-glycerol 3-phosphate + Orthophosphate (R12241, EC 2.3.1.275). Catalysed by acyl phosphate:glycerol-3-phosphate acyltransferase: ABE65_009525, ABE65_013170, ABE65_021170.
  1,2-Diacyl-sn-glycerol <=> Phosphatidate. ATP + 1,2-Diacyl-sn-glycerol <=> ADP + Phosphatidate (R02240, EC 2.7.1.107). Catalysed by diacylglycerol kinase (ATP): ABE65_001555.
  1,2-Diacyl-sn-glycerol <=> 3-D-Glucosyl-1,2-diacylglycerol. UDP-glucose + 1,2-Diacyl-sn-glycerol <=> UDP + 3-D-Glucosyl-1,2-diacylglycerol (R02689, EC 2.4.1.315). Catalysed by processive 1,2-diacylglycerol beta-glucosyltransferase: ABE65_001755.
  3-D-Glucosyl-1,2-diacylglycerol <=> Diglucosyldiacylglycerol. 3-D-Glucosyl-1,2-diacylglycerol + UDP-glucose <=> Diglucosyldiacylglycerol + UDP (R04377, EC 2.4.1.315). Catalysed by processive 1,2-diacylglycerol beta-glucosyltransferase: ABE65_001755.
  Diglucosyldiacylglycerol <=> Glycerophosphoglycoglycerolipid. Phosphatidylglycerol + Diglucosyldiacylglycerol <=> 1,2-Diacyl-sn-glycerol + Glycerophosphoglycoglycerolipid (R05081, EC 2.7.8.20). Catalysed by lipoteichoic acid synthase: ABE65_001080, ABE65_006010, ABE65_014030.
  alpha-Kojibiosyldiacylglycerol <=> Glycerophosphoglycoglycerolipid. Phosphatidylglycerol + alpha-Kojibiosyldiacylglycerol <=> 1,2-Diacyl-sn-glycerol + Glycerophosphoglycoglycerolipid (R10849, EC 2.7.8.20). Catalysed by lipoteichoic acid synthase: ABE65_001080, ABE65_006010, ABE65_014030.
  N-Acetyl-D-glucosamine 6-phosphate <=> D-Glucosamine 6-phosphate. N-Acetyl-D-glucosamine 6-phosphate + H2O <=> D-Glucosamine 6-phosphate + Acetate (R02059, EC 3.5.1.25). Catalysed by N-acetylglucosamine-6-phosphate deacetylase: ABE65_016200, ABE65_018580.
  N-Acetyl-D-glucosamine 6-phosphate <=> N-Acetyl-D-mannosamine 6-phosphate (R02087, EC 5.1.3.9). Catalysed by N-acylglucosamine-6-phosphate 2-epimerase: ABE65_018590.
  N-Acetyl-D-glucosamine 6-phosphate <=> N-Acetylmuramic acid 6-phosphate. (R)-Lactate + N-Acetyl-D-glucosamine 6-phosphate <=> N-Acetylmuramic acid 6-phosphate + H2O (R08555, EC 4.2.1.126). Catalysed by N-acetylmuramic acid 6-phosphate etherase: murQ (ABE65_016175).
  3-(Methylthio)propanoate <=> 1,2-Dihydroxy-5-(methylthio)pent-1-en-3-one. 1,2-Dihydroxy-5-(methylthio)pent-1-en-3-one + Oxygen <=> 3-(Methylthio)propanoate + Formate + CO (R07363, EC 1.13.11.53). Catalysed by 1,2-dihydroxy-3-keto-5-methylthiopentene dioxygenase: ABE65_007260.
  CDP-diacylglycerol <=> Phosphatidylglycerophosphate. CDP-diacylglycerol + sn-Glycerol 3-phosphate <=> CMP + Phosphatidylglycerophosphate (R01801, EC 2.7.8.5). Catalysed by CDP-diacylglycerol---glycerol-3-phosphate 3-phosphatidyltransferase: ABE65_009005.
  Phosphatidylglycerophosphate <=> Phosphatidylglycerol. Phosphatidylglycerophosphate + H2O <=> Phosphatidylglycerol + Orthophosphate (R02029, EC 3.1.3.27). Catalysed by phosphatidylglycerophosphatase: ABE65_014570.
  Cardiolipin <=> Phosphatidylglycerol. 2 Phosphatidylglycerol <=> Cardiolipin + Glycerol (R07390, EC 2.7.8.-). Catalysed by cardiolipin synthase A/B: ABE65_004015, ABE65_020305.
  D-Glucose 6-phosphate <=> D-Glucose. ATP + D-Glucose <=> ADP + D-Glucose 6-phosphate (R00299, EC 2.7.1.2). Catalysed by glucokinase: ABE65_014035.
  D-Glucose 6-phosphate <=> D-Fructose 6-phosphate (R00771, EC 5.3.1.9). Catalysed by glucose-6-phosphate isomerase: ABE65_016375.
  D-Ornithine <=> 5-Amino-2-oxopentanoic acid. D-Ornithine + 2-Oxo acid <=> 5-Amino-2-oxopentanoic acid + D-Amino acid (R02459, EC 2.6.1.21). Catalysed by D-alanine transaminase: ABE65_009595.
  Glutathione <=> Cys-Gly. Glutathione + H2O <=> Cys-Gly + L-Glutamate (R00494, EC 3.4.19.13). Catalysed by gamma-glutamyltranspeptidase / glutathione hydrolase: ABE65_019675.
  Cys-Gly <=> Glycine + L-Cysteine. Cys-Gly + H2O <=> L-Cysteine + Glycine (R00899, EC 3.4.11.1). Catalysed by leucyl aminopeptidase: ABE65_016445.
  Glutathione <=> (5-L-Glutamyl)-L-amino acid. Glutathione + L-Amino acid <=> Cys-Gly + (5-L-Glutamyl)-L-amino acid (R01262, EC 2.3.2.2). Catalysed by gamma-glutamyltranspeptidase / glutathione hydrolase: ABE65_019675.
  R-S-Glutathione <=> R-S-Cysteinylglycine. R-S-Glutathione + H2O <=> R-S-Cysteinylglycine + L-Glutamate (R03916, EC 2.3.2.2). Catalysed by gamma-glutamyltranspeptidase / glutathione hydrolase: ABE65_019675.
  R-S-Cysteinylglycine <=> S-Substituted L-cysteine. R-S-Cysteinylglycine + H2O <=> S-Substituted L-cysteine + Glycine (R04951, EC 3.4.11.1). Catalysed by leucyl aminopeptidase: ABE65_016445.
  Glutathione disulfide <=> Glutathione. Hydrogen peroxide + 2 Glutathione <=> Glutathione disulfide + 2 H2O (R00274, EC 1.11.1.9). Catalysed by glutathione peroxidase: ABE65_020835.
  Nitroalkane <=> Nitrite. Ethylnitronate + Oxygen + Reduced FMN <=> Acetaldehyde + Nitrite + FMN + H2O (R00025, EC 1.13.12.16). Catalysed by nitronate monooxygenase: ABE65_005365, ABE65_019415.
  Peptide <=> L-Proline. Peptide + H2O <=> L-Proline + Peptide (R00135, EC 3.4.11.5). Catalysed by proline iminopeptidase: ABE65_010645, ABE65_012175.
  L-Asparagine <=> L-Aspartate. L-Asparagine + H2O <=> L-Aspartate + Ammonia (R00485, EC 3.5.1.1). Catalysed by L-asparaginase: ABE65_013220.
  L-Asparagine <=> L-Aspartate. ATP + L-Aspartate + L-Glutamine + H2O <=> AMP + Diphosphate + L-Asparagine + L-Glutamate (R00578, EC 6.3.5.4). Catalysed by asparagine synthase (glutamine-hydrolysing): ABE65_007270, ABE65_016395.
  ITP <=> IDP. ITP + H2O <=> IDP + Orthophosphate (R00719, EC 3.6.1.73). Catalysed by inosine/xanthosine triphosphatase: yjjX (ABE65_015830).
  ITP <=> IMP. ITP + H2O <=> IMP + Diphosphate (R00720, EC 3.6.1.66). Catalysed by XTP/dITP diphosphohydrolase: ABE65_011375, ABE65_015190.
  ITP <=> IDP. ATP + IDP <=> ADP + ITP (R00722, EC 2.7.4.6). Catalysed by nucleoside-diphosphate kinase: ABE65_013095.
  D-Ribose <=> D-Ribose 5-phosphate. ATP + D-Ribose <=> ADP + D-Ribose 5-phosphate (R01051, EC 2.7.1.15). Catalysed by ribokinase: ABE65_020155.
  ADP-ribose <=> D-Ribose 5-phosphate. ADP-ribose + H2O <=> AMP + D-Ribose 5-phosphate (R01054, EC 3.6.1.13, 3.6.1.-). Catalysed by ADP-ribose diphosphatase: ABE65_004575, ABE65_010855, ABE65_013495.
  Butanal <=> Butanoyl-CoA. Butanal + CoA + NAD+ <=> Butanoyl-CoA + NADH + H+ (R01172, EC 1.2.1.10). Catalysed by acetaldehyde dehydrogenase: ABE65_004740.
  O-Acetyl-L-homoserine <=> L-Homocysteine. O-Acetyl-L-homoserine + Hydrogen sulfide <=> L-Homocysteine + Acetate (R01287, EC 2.5.1.49). Catalysed by O-acetylhomoserine (thiol)-lyase: ABE65_004475, ABE65_010065.
  2-Oxosuccinamate <=> Oxaloacetate. 2-Oxosuccinamate + H2O <=> Oxaloacetate + Ammonia (R00348, EC 3.5.1.3). Catalysed by omega-amidase: ABE65_007230.
  Acyl-[acyl-carrier protein] <=> trans-2,3-Dehydroacyl-[acyl-carrier protein]. Acyl-[acyl-carrier protein] + NADP+ <=> trans-2,3-Dehydroacyl-[acyl-carrier protein] + NADPH + H+ (R01404, EC 1.3.1.10). Catalysed by enoyl-[acyl-carrier protein] reductase I: ABE65_007600.
  Cob(I)alamin <=> Cobamide coenzyme. ATP + Cob(I)alamin <=> Triphosphate + Cobamide coenzyme (R01492, EC 2.5.1.17). Catalysed by cob(I)alamin adenosyltransferase: ABE65_002695.
  Deoxycytidine <=> dCMP. dCMP + H2O <=> Deoxycytidine + Orthophosphate (R01664, EC 3.1.3.5, 3.1.3.-). Catalysed by pyrimidine 5'-nucleotidase: ABE65_011275; 5'-nucleotidase / UDP-sugar diphosphatase: ABE65_020475.
  Deoxycytidine <=> dCMP. ATP + Deoxycytidine <=> ADP + dCMP (R01666, EC 2.7.1.74). Catalysed by deoxyadenosine/deoxycytidine kinase: ABE65_000060.
  Butanoylphosphate <=> Butanoic acid. ATP + Butanoic acid <=> ADP + Butanoylphosphate (R01688, EC 2.7.2.7). Catalysed by butyrate kinase: ABE65_013720.
  Butanoic acid <=> Butanoyl-CoA. Butanoyl-CoA + Acetate <=> Butanoic acid + Acetyl-CoA (R01179, EC 2.8.3.8). Catalysed by acetate CoA/acetoacetate CoA-transferase alpha subunit: ABE65_009395; acetate CoA/acetoacetate CoA-transferase beta subunit: ABE65_009400.
  (R)-S-Lactoylglutathione <=> (R)-Lactate. (R)-S-Lactoylglutathione + H2O <=> Glutathione + (R)-Lactate (R01736, EC 3.1.2.6). Catalysed by hydroxyacylglutathione hydrolase: ABE65_014010.
  O-Acetyl-L-homoserine <=> L-Homoserine. Acetyl-CoA + L-Homoserine <=> CoA + O-Acetyl-L-homoserine (R01776, EC 2.3.1.31). Catalysed by homoserine O-acetyltransferase/O-succinyltransferase: ABE65_004500.
  O-Acetyl-L-homoserine <=> L-Homocysteine. O-Acetyl-L-homoserine + Thiosulfate + Thioredoxin + H+ <=> L-Homocysteine + Sulfite + Thioredoxin disulfide + Acetate (R02026). Catalysed by O-acetylhomoserine (thiol)-lyase: ABE65_004475, ABE65_010065.
  Imidazole-4-acetaldehyde <=> Imidazole-4-acetate. Imidazole-4-acetaldehyde + NAD+ + H2O <=> Imidazole-4-acetate + NADH + H+ (R04065, EC 1.2.1.3). Catalysed by aldehyde dehydrogenase (NAD+): ABE65_003495, ABE65_003805, ABE65_009985.
  (S)-Lactaldehyde <=> Methylglyoxal. (S)-Lactaldehyde + NADP+ <=> Methylglyoxal + NADPH + H+ (R02260, EC 1.1.1.283). Catalysed by methylglyoxal/glyoxal reductase: ABE65_004365, ABE65_004585.
  Nicotinamide-beta-riboside <=> Nicotinamide. Nicotinamide-beta-riboside + Orthophosphate <=> Nicotinamide + alpha-D-Ribose 1-phosphate (R02294, EC 2.4.2.1). Catalysed by purine-nucleoside phosphorylase: ABE65_013460; purine-nucleoside phosphorylase: ABE65_018870.
  Nicotinamide-beta-riboside <=> Nicotinamide D-ribonucleotide. Nicotinamide D-ribonucleotide + H2O <=> Nicotinamide-beta-riboside + Orthophosphate (R02323, EC 3.1.3.5). Catalysed by 5'-nucleotidase / UDP-sugar diphosphatase: ABE65_020475.
  Nicotinamide D-ribonucleotide <=> NAD+. ATP + Nicotinamide D-ribonucleotide <=> Diphosphate + NAD+ (R00137, EC 2.7.7.18). Catalysed by nicotinate-nucleotide adenylyltransferase: ABE65_004685, ABE65_014550.
  Deoxycytidine <=> Deoxyuridine. Deoxycytidine + H2O <=> Deoxyuridine + Ammonia (R02485, EC 3.5.4.5). Catalysed by cytidine deaminase: ABE65_014360.
  Deoxyuridine <=> dUMP. ATP + Deoxyuridine <=> ADP + dUMP (R02099, EC 2.7.1.21). Catalysed by thymidine kinase: ABE65_020210.
  Deoxyuridine <=> dUMP. dUMP + H2O <=> Deoxyuridine + Orthophosphate (R02102, EC 3.1.3.5, 3.1.3.-). Catalysed by pyrimidine 5'-nucleotidase: ABE65_011275; 5'-nucleotidase / UDP-sugar diphosphatase: ABE65_020475.
  Deoxyuridine <=> Uracil. Deoxyuridine + Orthophosphate <=> Uracil + 2-Deoxy-D-ribose 1-phosphate (R02484, EC 2.4.2.2, 2.4.2.1). Catalysed by pyrimidine-nucleoside phosphorylase: deoA; purine-nucleoside phosphorylase: ABE65_013460; purine-nucleoside phosphorylase: ABE65_018870.
  (R)-S-Lactoylglutathione <=> Methylglyoxal. (R)-S-Lactoylglutathione <=> Glutathione + Methylglyoxal (R02530, EC 4.4.1.5). Catalysed by lactoylglutathione lyase: ABE65_001065, ABE65_006955.
  beta-D-Fructose 6-phosphate <=> alpha-D-Glucose 6-phosphate. alpha-D-Glucose 6-phosphate <=> beta-D-Fructose 6-phosphate (R02740, EC 5.3.1.9). Catalysed by glucose-6-phosphate isomerase: ABE65_016375.
  2-Deoxy-D-ribose 1-phosphate <=> 2-Deoxy-D-ribose 5-phosphate (R02749, EC 5.4.2.7). Catalysed by phosphopentomutase: ABE65_013465.
  2-Deoxy-D-ribose 5-phosphate <=> D-Glyceraldehyde 3-phosphate. 2-Deoxy-D-ribose 5-phosphate <=> D-Glyceraldehyde 3-phosphate + Acetaldehyde (R01066, EC 4.1.2.4). Catalysed by deoxyribose-phosphate aldolase: ABE65_014420.
  2-Deoxy-D-ribose 5-phosphate <=> Deoxyribose. 2-Deoxy-D-ribose 5-phosphate + ADP <=> Deoxyribose + ATP (R02750, EC 2.7.1.15). Catalysed by ribokinase: ABE65_020155.
  3-Oxoacyl-[acyl-carrier protein] <=> (3R)-3-Hydroxyacyl-[acyl-carrier protein]. (3R)-3-Hydroxyacyl-[acyl-carrier protein] + NADP+ <=> 3-Oxoacyl-[acyl-carrier protein] + NADPH + H+ (R02767, EC 1.1.1.100). Catalysed by 3-oxoacyl-[acyl-carrier protein] reductase: ABE65_002575, ABE65_007185, ABE65_008465, fabG.
  (3R)-3-Hydroxyacyl-[acyl-carrier protein] <=> trans-2,3-Dehydroacyl-[acyl-carrier protein]. (3R)-3-Hydroxyacyl-[acyl-carrier protein] <=> trans-2,3-Dehydroacyl-[acyl-carrier protein] + H2O (R10208, EC 4.2.1.59). Catalysed by 3-hydroxyacyl-[acyl-carrier-protein] dehydratase: ABE65_019835.
  UDP-N-acetylmuramoyl-L-alanine <=> UDP-N-acetylmuramoyl-L-alanyl-D-glutamate. ATP + UDP-N-acetylmuramoyl-L-alanine + D-Glutamate <=> ADP + Orthophosphate + UDP-N-acetylmuramoyl-L-alanyl-D-glutamate (R02783, EC 6.3.2.9). Catalysed by UDP-N-acetylmuramoylalanine--D-glutamate ligase: murD (ABE65_008165).
  UDP-N-acetylmuramoyl-L-alanyl-gamma-D-glutamyl-L-lysine <=> UDPMurNAc(oyl-L-Ala-D-gamma-Glu-L-Lys-D-Ala-D-Ala). ATP + UDP-N-acetylmuramoyl-L-alanyl-gamma-D-glutamyl-L-lysine + D-Alanyl-D-alanine <=> ADP + Orthophosphate + UDPMurNAc(oyl-L-Ala-D-gamma-Glu-L-Lys-D-Ala-D-Ala) (R04573, EC 6.3.2.10). Catalysed by UDP-N-acetylmuramoyl-tripeptide--D-alanyl-D-alanine ligase: ABE65_008155.
  UDPMurNAc(oyl-L-Ala-D-gamma-Glu-L-Lys-D-Ala-D-Ala) <=> MurAc(oyl-L-Ala-D-gamma-Glu-L-Lys-D-Ala-D-Ala)-diphospho-undecaprenol. UDPMurNAc(oyl-L-Ala-D-gamma-Glu-L-Lys-D-Ala-D-Ala) + di-trans,poly-cis-Undecaprenyl phosphate <=> UMP + MurAc(oyl-L-Ala-D-gamma-Glu-L-Lys-D-Ala-D-Ala)-diphospho-undecaprenol (R05629, EC 2.7.8.13). Catalysed by phospho-N-acetylmuramoyl-pentapeptide-transferase: ABE65_008160.
  MurAc(oyl-L-Ala-D-gamma-Glu-L-Lys-D-Ala-D-Ala)-diphospho-undecaprenol <=> Undecaprenyl-diphospho-N-acetylmuramoyl-(N-acetylglucosamine)-L-alanyl-gamma-D-glutamyl-L-lysyl-D-alanyl-D-alanine. MurAc(oyl-L-Ala-D-gamma-Glu-L-Lys-D-Ala-D-Ala)-diphospho-undecaprenol + UDP-N-acetyl-alpha-D-glucosamine <=> Undecaprenyl-diphospho-N-acetylmuramoyl-(N-acetylglucosamine)-L-alanyl-gamma-D-glutamyl-L-lysyl-D-alanyl-D-alanine + UDP (R05662, EC 2.4.1.227). Catalysed by UDP-N-acetylglucosamine--N-acetylmuramyl-(pentapeptide) pyrophosphoryl-undecaprenol N-acetylglucosamine transferase: ABE65_003890.
  XTP <=> Xanthosine 5'-phosphate. XTP + H2O <=> Xanthosine 5'-phosphate + Diphosphate (R02720, EC 3.6.1.66). Catalysed by XTP/dITP diphosphohydrolase: ABE65_011375, ABE65_015190.
  Pantetheine <=> Pantetheine 4'-phosphate. ATP + Pantetheine <=> ADP + Pantetheine 4'-phosphate (R02971, EC 2.7.1.33). Catalysed by type III pantothenate kinase: ABE65_000365.
  UDP-N-acetylmuramoyl-L-alanine <=> UDP-N-acetylmuramate. ATP + UDP-N-acetylmuramate + L-Alanine <=> ADP + Orthophosphate + UDP-N-acetylmuramoyl-L-alanine (R03193, EC 6.3.2.8). Catalysed by UDP-N-acetylmuramate--alanine ligase: ABE65_015785.
  4-Trimethylammoniobutanal <=> 4-Trimethylammoniobutanoate. 4-Trimethylammoniobutanal + NAD+ + H2O <=> 4-Trimethylammoniobutanoate + NADH + H+ (R03283, EC 1.2.1.3). Catalysed by aldehyde dehydrogenase (NAD+): ABE65_003495, ABE65_003805, ABE65_009985.
  3-Hydroxyphenylacetate <=> 3,4-Dihydroxyphenylacetate. 3-Hydroxyphenylacetate + Oxygen + NADH + H+ <=> 3,4-Dihydroxyphenylacetate + NAD+ + H2O (R03299, EC 1.14.14.9). Catalysed by 4-hydroxyphenylacetate 3-monooxygenase: ABE65_007020, ABE65_019825; anthranilate 3-monooxygenase (FAD) / 4-hydroxyphenylacetate 3-monooxygenase: ABE65_004705.
  2-Carboxy-2,5-dihydro-5-oxofuran-2-acetate <=> 2-Oxo-2,3-dihydrofuran-5-acetate. 2-Carboxy-2,5-dihydro-5-oxofuran-2-acetate <=> 2-Oxo-2,3-dihydrofuran-5-acetate + CO2 (R03470, EC 4.1.1.44). Catalysed by 4-carboxymuconolactone decarboxylase: ABE65_011805, ABE65_021030.
  2',3'-Cyclic AMP <=> 3'-AMP. 2',3'-Cyclic AMP + H2O <=> 3'-AMP (R03537, EC 3.1.4.16). Catalysed by 2',3'-cyclic-nucleotide 2'-phosphodiesterase / 3'-nucleotidase: ABE65_009975, ABE65_020525.
  3'-AMP <=> Adenosine. 3'-AMP + H2O <=> Adenosine + Orthophosphate (R01562, EC 3.1.3.6). Catalysed by 2',3'-cyclic-nucleotide 2'-phosphodiesterase / 3'-nucleotidase: ABE65_009975, ABE65_020525.
  2',3'-Cyclic UMP <=> 3'-UMP. 2',3'-Cyclic UMP + H2O <=> 3'-UMP (R03538, EC 3.1.4.16). Catalysed by 2',3'-cyclic-nucleotide 2'-phosphodiesterase / 3'-nucleotidase: ABE65_009975, ABE65_020525.
  3'-UMP <=> Uridine. 3'-UMP + H2O <=> Uridine + Orthophosphate (R01877, EC 3.1.3.6). Catalysed by 2',3'-cyclic-nucleotide 2'-phosphodiesterase / 3'-nucleotidase: ABE65_009975, ABE65_020525.
  Carbamate <=> Carbamoyl phosphate. ATP + Carbamate <=> ADP + Carbamoyl phosphate (R01395, EC 6.3.5.5). Catalysed by carbamoyl-phosphate synthase large subunit: ABE65_008300, ABE65_016565; carbamoyl-phosphate synthase small subunit: ABE65_008295, ABE65_016570.
  D-Allose 6-phosphate <=> D-Allulose 6-phosphate (R09030, EC 5.3.1.6). Catalysed by ribose 5-phosphate isomerase B: ABE65_020110.
  L-Selenocysteine <=> L-Alanine + Hydrogen selenide. L-Selenocysteine + Reduced acceptor <=> Hydrogen selenide + L-Alanine + Acceptor (R03599, EC 4.4.1.16). Catalysed by cysteine desulfurase / selenocysteine lyase: ABE65_016720.
  Hydrogen selenide <=> Selenophosphoric acid. ATP + Hydrogen selenide + H2O <=> AMP + Selenophosphoric acid + Orthophosphate (R03595, EC 2.7.9.3). Catalysed by selenide, water dikinase: ABE65_009230.
  Selenophosphoric acid <=> L-Selenocysteinyl-tRNA(Sec). L-Seryl-tRNA(Sec) + Selenophosphoric acid <=> L-Selenocysteinyl-tRNA(Sec) + Orthophosphate (R08219, EC 2.9.1.1). Catalysed by L-seryl-tRNA(Ser) seleniumtransferase: ABE65_009235.
  Glutaminyl-tRNA <=> L-Glutamine. ATP + L-Glutamine + tRNA(Gln) <=> AMP + Diphosphate + Glutaminyl-tRNA (R03652, EC 6.1.1.18). Catalysed by glutaminyl-tRNA synthetase: ABE65_001965.
  Phylloquinone <=> Phylloquinol. Phylloquinone + NADH + H+ <=> Phylloquinol + NAD+ (R03816, EC 1.6.5.2). Catalysed by NAD(P)H dehydrogenase (quinone): ABE65_004150.
  Glutaminyl-tRNA <=> L-Glutamyl-tRNA(Gln). Glutaminyl-tRNA + L-Glutamate + Orthophosphate + ADP <=> L-Glutamyl-tRNA(Gln) + L-Glutamine + ATP + H2O (R03905, EC 6.3.5.7). Catalysed by aspartyl-tRNA(Asn)/glutamyl-tRNA(Gln) amidotransferase subunit A: gatA (ABE65_001495); aspartyl-tRNA(Asn)/glutamyl-tRNA(Gln) amidotransferase subunit B: ABE65_001500; aspartyl-tRNA(Asn)/glutamyl-tRNA(Gln) amidotransferase subunit C: ABE65_001490.
  L-Glutamyl-tRNA(Gln) <=> L-Glutamate. ATP + L-Glutamate + tRNA(Gln) <=> AMP + Diphosphate + L-Glutamyl-tRNA(Gln) (R03651, EC 6.1.1.24). Catalysed by nondiscriminating glutamyl-tRNA synthetase: ABE65_000490.
  2',3'-Cyclic CMP <=> 3'-CMP. 2',3'-Cyclic CMP + H2O <=> 3'-CMP (R03929, EC 3.1.4.16). Catalysed by 2',3'-cyclic-nucleotide 2'-phosphodiesterase / 3'-nucleotidase: ABE65_009975, ABE65_020525.
  3'-CMP <=> Cytidine. 3'-CMP + H2O <=> Cytidine + Orthophosphate (R02370, EC 3.1.3.6). Catalysed by 2',3'-cyclic-nucleotide 2'-phosphodiesterase / 3'-nucleotidase: ABE65_009975, ABE65_020525.
  3-Hydroxyisovaleryl-CoA <=> 3-Methylcrotonyl-CoA. 3-Hydroxyisovaleryl-CoA <=> 3-Methylcrotonyl-CoA + H2O (R04137, EC 4.2.1.17). Catalysed by enoyl-CoA hydratase: ABE65_003795.
  (2S,3S)-3-Hydroxy-2-methylbutanoyl-CoA <=> 2-Methylbut-2-enoyl-CoA. (2S,3S)-3-Hydroxy-2-methylbutanoyl-CoA <=> 2-Methylbut-2-enoyl-CoA + H2O (R04204, EC 4.2.1.17). Catalysed by enoyl-CoA hydratase: ABE65_003795.
  2-Methylbut-2-enoyl-CoA <=> (S)-2-Methylbutanoyl-CoA. (S)-2-Methylbutanoyl-CoA + Acceptor <=> 2-Methylbut-2-enoyl-CoA + Reduced acceptor (R03172, EC 1.3.8.1). Catalysed by butyryl-CoA dehydrogenase: ABE65_020280.
  5-Hydroxyindoleacetaldehyde <=> 5-Hydroxyindoleacetate. 5-Hydroxyindoleacetaldehyde + NAD+ + H2O <=> 5-Hydroxyindoleacetate + H+ + NADH (R04903, EC 1.2.1.3). Catalysed by aldehyde dehydrogenase (NAD+): ABE65_003495, ABE65_003805, ABE65_009985.
  Selenohomocysteine <=> L-Selenomethionine. Selenohomocysteine + 5-Methyltetrahydropteroyltri-L-glutamate <=> L-Selenomethionine + Tetrahydropteroyltri-L-glutamate (R09365, EC 2.1.1.13). Catalysed by 5-methyltetrahydrofolate--homocysteine methyltransferase: ABE65_010010; methionine synthase / methylenetetrahydrofolate reductase (NADH): ABE65_010015.
  L-Selenomethionine <=> Methaneselenol. L-Selenomethionine + H2O <=> Methaneselenol + Ammonia + 2-Oxobutanoate (R04770, EC 4.4.1.11). Catalysed by methionine-gamma-lyase: ABE65_015695.
  L-Selenomethionine <=> Selenomethionyl-tRNA(Met). ATP + L-Selenomethionine + tRNA(Met) <=> AMP + Diphosphate + Selenomethionyl-tRNA(Met) (R04773, EC 6.1.1.10). Catalysed by methionyl-tRNA synthetase: ABE65_000195, ABE65_012125.
  2',3'-Cyclic GMP <=> Guanosine 3'-phosphate. 2',3'-Cyclic GMP + H2O <=> Guanosine 3'-phosphate (R05135, EC 3.1.4.16). Catalysed by 2',3'-cyclic-nucleotide 2'-phosphodiesterase / 3'-nucleotidase: ABE65_009975, ABE65_020525.
  Guanosine 3'-phosphate <=> Guanosine. Guanosine 3'-phosphate + H2O <=> Guanosine + Orthophosphate (R02148, EC 3.1.3.6). Catalysed by 2',3'-cyclic-nucleotide 2'-phosphodiesterase / 3'-nucleotidase: ABE65_009975, ABE65_020525.
  trans-3-Chloroacrylic acid <=> trans-3-Chloroallyl aldehyde. trans-3-Chloroallyl aldehyde + H2O <=> trans-3-Chloroacrylic acid + 2 H+ (R05237, EC 1.2.1.3). Catalysed by aldehyde dehydrogenase (NAD+): ABE65_003495, ABE65_003805, ABE65_009985.
  cis-3-Chloroacrylic acid <=> cis-3-Chloroallyl aldehyde. cis-3-Chloroallyl aldehyde + H2O <=> cis-3-Chloroacrylic acid + 2 H+ (R05238, EC 1.2.1.3). Catalysed by aldehyde dehydrogenase (NAD+): ABE65_003495, ABE65_003805, ABE65_009985.
  Chloroacetic acid <=> Chloroacetaldehyde. Chloroacetaldehyde + NAD+ + H2O <=> Chloroacetic acid + NADH + H+ (R05286, EC 1.2.1.3). Catalysed by aldehyde dehydrogenase (NAD+): ABE65_003495, ABE65_003805, ABE65_009985.
  Chloroacetic acid <=> Glycolate. Chloroacetic acid + H2O <=> Glycolate + Hydrochloric acid (R05287, EC 3.8.1.2). Catalysed by 2-haloacid dehalogenase: ABE65_006325.
  4-Chlorocatechol <=> 5-Chloro-2-hydroxymuconic semialdehyde. 4-Chlorocatechol + Oxygen <=> 5-Chloro-2-hydroxymuconic semialdehyde (R05406, EC 1.13.11.2). Catalysed by catechol 2,3-dioxygenase: ABE65_017530.
  L-Allothreonine <=> Glycine. L-Allothreonine <=> Glycine + Acetaldehyde (R06171, EC 4.1.2.48). Catalysed by threonine aldolase: ABE65_009540.
  (R)-Lipoate <=> Lipoyl-AMP. ATP + (R)-Lipoate <=> Diphosphate + Lipoyl-AMP (R07770, EC 6.3.1.20). Catalysed by lipoate---protein ligase: ABE65_003760.
  scyllo-Inositol <=> 2,4,6/3,5-Pentahydroxycyclohexanone. scyllo-Inositol + NADP+ <=> 2,4,6/3,5-Pentahydroxycyclohexanone + NADPH + H+ (R09954, EC 1.1.1.-). Catalysed by scyllo-inositol 2-dehydrogenase (NADP+): ABE65_006070.
  Linamarin <=> Acetone cyanohydrin. Linamarin + H2O <=> Acetone cyanohydrin + beta-D-Glucose (R10040, EC 3.2.1.21). Catalysed by beta-glucosidase: ABE65_018450; beta-glucosidase: ABE65_001745.
  Maltose 6'-phosphate <=> Maltose. Maltose 6'-phosphate + H2O <=> Maltose + Orthophosphate (R10486, EC 3.1.3.90). Catalysed by maltose 6'-phosphate phosphatase: ABE65_011970, ABE65_020735.
  (S)-2-Aminobutanoate <=> 2-Oxobutanoate. (S)-2-Aminobutanoate + 2-Oxoglutarate <=> 2-Oxobutanoate + L-Glutamate (R10991, EC 2.6.1.42). Catalysed by branched-chain amino acid aminotransferase: ABE65_015170.
  (R)-Lipoate <=> Enzyme N6-(lipoyl)lysine. ATP + (R)-Lipoate + [Lipoyl-carrier protein]-L-lysine <=> Protein N6-(lipoyl)lysine + AMP + Diphosphate (R11143, EC 6.3.1.20). Catalysed by lipoate---protein ligase: ABE65_003760.
  Acyl-[acyl-carrier protein] <=> Acyl phosphate. Acyl-[acyl-carrier protein] + Orthophosphate <=> Acyl phosphate + Acyl-carrier protein (R12240, EC 2.3.1.274). Catalysed by phosphate acyltransferase: ABE65_008455.
  (R)-Lipoate <=> Lipoylprotein. ATP + (R)-Lipoate + Glycine cleavage system H <=> Lipoylprotein + AMP + Diphosphate (R12433, EC 6.3.1.20). Catalysed by lipoate---protein ligase: ABE65_003760.
  Dihydrolipoate <=> Dihydrolipoyl-AMP. ATP + Dihydrolipoate <=> Dihydrolipoyl-AMP + Diphosphate (R12434). Catalysed by lipoate---protein ligase: ABE65_003760.
  Daidzin <=> Daidzein. Daidzin + H2O <=> Daidzein + beta-D-Glucose (R13051, EC 3.2.1.21). Catalysed by beta-glucosidase: ABE65_018450; beta-glucosidase: ABE65_001745.
  Acyl-[acyl-carrier protein] + Malonyl-[acyl-carrier protein] <=> 3-Oxoacyl-[acyl-carrier protein] + CO2 + Acyl-carrier protein (R02768, EC 2.3.1.179). Catalysed by 3-oxoacyl-[acyl-carrier-protein] synthase II: ABE65_007440, ABE65_012045.

## Other genes on the map
  ABE65_020035: F0F1 ATP synthase subunit A [K02108]
  ABE65_020025: F0F1 ATP synthase subunit B [K02109]
  ABE65_020030: F0F1 ATP synthase subunit C [K02110]
  ABE65_020015: F0F1 ATP synthase subunit alpha [K02111; EC 7.1.2.2, 7.2.2.1]
  ABE65_020005: F0F1 ATP synthase subunit beta [K02112; EC 7.1.2.2, 7.2.2.1]
  ABE65_020020: F0F1 ATP synthase subunit delta [K02113]
  ABE65_020000: F0F1 ATP synthase subunit epsilon [K02114]
  ABE65_020010: F0F1 ATP synthase subunit gamma [K02115]
  ABE65_007960: cytochrome ubiquinol oxidase subunit I [K02274; EC 7.1.1.9]
  ABE65_006875: hypothetical protein [K02275; EC 7.1.1.9]
  ABE65_007955: cytochrome B [K02275; EC 7.1.1.9]
  ABE65_007965: cytochrome B oxidoreductase [K02276; EC 7.1.1.9]
  ABE65_007970: cytochrome B6 [K02277; EC 7.1.1.9]
  ABE65_016195: glucosamine-6-phosphate deaminase [K02564; EC 3.5.99.6]
  ABE65_018575: glucosamine-6-phosphate deaminase [K02564; EC 3.5.99.6]
  ABE65_015720: peptidoglycan glycosyltransferase [K03693]
  ABE65_016480: NADH dehydrogenase [K03885; EC 1.6.5.9]
  ABE65_013035: menaquinol-cytochrome C reductase [K03886; EC 7.1.1.8]
  ABE65_013030: cytochrome b6 [K03887; EC 7.1.1.8]
  ABE65_013025: cytochrome C oxidase Cbb3 [K03888; EC 7.1.1.8]
  ABE65_001015: hypothetical protein [K05366; EC 2.4.99.28, 3.4.16.4]
  ABE65_012900: hypothetical protein [K05366; EC 2.4.99.28, 3.4.16.4]
  ABE65_000020: D-alanyl-D-alanine carboxypeptidase [K07258; EC 3.4.16.4]
  ABE65_001135: hypothetical protein [K07258; EC 3.4.16.4]
  ABE65_013350: D-alanyl-D-alanine carboxypeptidase [K07258; EC 3.4.16.4]
  ABE65_013445: D-alanyl-D-alanine carboxypeptidase [K07258; EC 3.4.16.4]
  ABE65_009180: hypothetical protein [K07260; EC 3.4.17.14]
  ABE65_008145: stage V sporulation protein D [K08384]
  ABE65_008140: penicillin-binding protein [K08724]
  ABE65_003085: hypothetical protein [K18770; EC 2.4.99.28, 3.4.16.4]
  ABE65_020380: monofunctional biosynthetic peptidoglycan transglycosylase [K21464; EC 2.4.99.28, 3.4.16.4]
  ABE65_006810: hypothetical protein [K21465]
  ABE65_014140: hypothetical protein [K21465]
  ABE65_007175: hypothetical protein [K29029; EC 5.3.2.2]

## Modules complete in this genome
  Valine/isoleucine biosynthesis, pyruvate => valine / 2-oxobutanoate => isoleucine (M00019)
  Cysteine biosynthesis, serine => cysteine (M00021)
  Shikimate pathway, phosphoenolpyruvate + erythrose-4P => chorismate (M00022)
  Riboflavin biosynthesis, plants and bacteria, GTP => riboflavin/FMN/FAD (M00125)
  Tetrahydrofolate biosynthesis, GTP => THF (M00126)
  C10-C20 isoprenoid biosynthesis, bacteria (M00364)
  Histidine biosynthesis, PRPP => histidine (M00026)
  Ornithine biosynthesis, glutamate => ornithine (M00028)
  De novo purine biosynthesis, PRPP + glutamine => IMP (M00048)
  Adenine ribonucleotide biosynthesis, IMP => ADP,ATP (M00049)
  Guanine ribonucleotide biosynthesis, IMP => GDP,GTP (M00050)
  Pyrimidine ribonucleotide biosynthesis, UMP => UDP/UTP,CDP/CTP (M00052)
  Deoxyribonucleotide biosynthesis, ADP/GDP/CDP/UDP => dATP/dGTP/dCTP/dUTP (M00053)
  Methionine salvage pathway (M00034)
  beta-Oxidation, acyl-CoA synthesis (M00086)
  Polyamine biosynthesis, arginine => agmatine => putrescine => spermidine (M00133)
  C1-unit interconversion, prokaryotes (M00140)
  Histidine degradation, histidine => N-formiminoglutamate => glutamate (M00045)
  Citrate cycle, first carbon oxidation, oxaloacetate => 2-oxoglutarate (M00010)
  Citrate cycle, second carbon oxidation, 2-oxoglutarate => oxaloacetate (M00011)
  Glyoxylate cycle (M00012)
  Glycolysis, core module involving three-carbon compounds (M00002)
  Gluconeogenesis, oxaloacetate => fructose-6P (M00003)
  PRPP biosynthesis, ribose-5P => PRPP (M00005)
  Glycolysis (Embden-Meyerhof pathway), glucose => pyruvate (M00001)
  NAD biosynthesis, aspartate => quinolinate => NAD (M00115)
  Pantothenate biosynthesis, valine/L-aspartate => pantothenate (M00119)
  Lysine biosynthesis, acetyl-DAP pathway, aspartate => lysine (M00525)
  Pentose phosphate pathway, non-oxidative phase, fructose-6P => ribose-5P (M00007)
  Citrate cycle (TCA cycle, Krebs cycle) (M00009)
  Proline biosynthesis, glutamate => proline (M00015)
  Threonine biosynthesis, aspartate => homoserine => threonine (M00018)
  Coenzyme A biosynthesis, pantothenate => CoA (M00120)
  C5 isoprenoid biosynthesis, non-mevalonate pathway (M00096)
  Cytochrome bc1 complex respiratory unit (M00151)
  Cytochrome c oxidase, prokaryotes (M00155)
  UDP-Glc biosynthesis, Glc => UDP-Glc (M00549)
  Glycine cleavage system (M00621)
  Isoleucine biosynthesis, threonine => 2-oxobutanoate => isoleucine (M00570)
  Catechol meta-cleavage, catechol => acetyl-CoA / 4-methylcatechol => propanoyl-CoA (M00569)
  F-type ATPase, prokaryotes and chloroplasts (M00157)
  Phosphate acetyltransferase-acetate kinase pathway, acetyl-CoA => acetate (M00579)
  Leucine biosynthesis, 2-oxoisovalerate => 2-oxoisocaproate (M00432)
  Fatty acid biosynthesis, initiation (M00082)
  Fatty acid biosynthesis, elongation (M00083)
  Pyruvate oxidation, pyruvate => acetyl-CoA (M00307)
  Cysteine biosynthesis, methionine => cysteine (M00609)
  Phosphatidylethanolamine (PE) biosynthesis, PA => PS => PE (M00093)
  Arginine biosynthesis, ornithine => arginine (M00844)
  Siroheme biosynthesis, glutamyl-tRNA => siroheme (M00846)
  Lipoic acid biosynthesis, animals and bacteria, octanoyl-ACP => dihydrolipoyl-H => dihydrolipoyl-E2 (M00883)
  Molybdenum cofactor biosynthesis, GTP => molybdenum cofactor (M00880)
  Proline degradation, proline => glutamate (M00970)
  Proline metabolism (M00972)
  Heme biosynthesis, bacteria, glutamyl-tRNA => coproporphyrin III => heme (M00926)
  UDP-GlcNAc biosynthesis, prokaryotes, Fru-6P => UDP-GlcNAc (M00909)
  Pyridoxal phosphate biosynthesis, R5P + glyceraldehyde-3P + glutamine => pyridoxal-P (M00916)
  UDP-MurNAc biosynthesis, Fru-6P => UDP-MurNAc (M00995)
  GDP-L-Fuc biosynthesis, GDP-Man => GDP-L-Fuc (M01016)
  PreQ1 biosynthesis, GTP => 7-Aminomethyl-7-deazaguanine (M00988)
  GDP-Man biosynthesis, Fru-6P => GDP-Man (M01000)

## Related pathways
  Glycolysis / Gluconeogenesis; Citrate cycle (TCA cycle); Pentose phosphate pathway; Pentose and glucuronate interconversions; Fructose and mannose metabolism; Galactose metabolism; Ascorbate and aldarate metabolism; Fatty acid biosynthesis; Fatty acid degradation; Mycolic acid biosynthesis; Ubiquinone and other terpenoid-quinone biosynthesis; Oxidative phosphorylation; Arginine biosynthesis; Purine metabolism; Pyrimidine metabolism; Alanine, aspartate and glutamate metabolism; Glycine, serine and threonine metabolism; Monobactam biosynthesis; Cysteine and methionine metabolism; Valine, leucine and isoleucine degradation; Valine, leucine and isoleucine biosynthesis; Lysine biosynthesis; Lysine degradation; Penicillin and cephalosporin biosynthesis; Arginine and proline metabolism; Carbapenem biosynthesis; Histidine metabolism; Tyrosine metabolism; Phenylalanine metabolism; Chlorocyclohexane and chlorobenzene degradation; Benzoate degradation; Tryptophan metabolism; Phenylalanine, tyrosine and tryptophan biosynthesis; Novobiocin biosynthesis; beta-Alanine metabolism; Taurine and hypotaurine metabolism; Selenocompound metabolism; Cyanoamino acid metabolism; D-Amino acid metabolism; Glutathione metabolism; Starch and sucrose metabolism; Amino sugar and nucleotide sugar metabolism; Streptomycin biosynthesis; O-Antigen nucleotide sugar biosynthesis; O-Antigen repeat unit biosynthesis; Exopolysaccharide biosynthesis; Peptidoglycan biosynthesis; Teichoic acid biosynthesis; Glycerolipid metabolism; Inositol phosphate metabolism; Glycerophospholipid metabolism; alpha-Linolenic acid metabolism; Pyruvate metabolism; Dioxin degradation; Xylene degradation; Chloroalkane and chloroalkene degradation; Aminobenzoate degradation; Glyoxylate and dicarboxylate metabolism; Propanoate metabolism; Styrene degradation; Butanoate metabolism; C5-Branched dibasic acid metabolism; One carbon pool by folate; Methane metabolism; Carbon fixation by Calvin cycle; Other carbon fixation pathways; Thiamine metabolism; Riboflavin metabolism; Vitamin B6 metabolism; Nicotinate and nicotinamide metabolism; Pantothenate and CoA biosynthesis; Biotin metabolism; Lipoic acid metabolism; Folate biosynthesis; Porphyrin metabolism; Terpenoid backbone biosynthesis; Carotenoid biosynthesis; Pinene, camphor and geraniol degradation; Nitrogen metabolism; Sulfur metabolism; Degradation of flavonoids; Biosynthesis of various plant secondary metabolites
